Gut microbiome atlas model msp_0263: Tryptophan metabolism
Organism: Bifidobacterium adolescentis (metagenomic species pangenome msp_0263)
5 reactions.
The model file names no subsystems; reactions are grouped by the subsystem or pathway that their identifiers have in BiGG, VMH, KEGG or MetaCyc, so a group may be only a fragment of its pathway.

- H2O + Formylanthranilate ⇌ Formate + H+ + Anthranilate in the cytosol. N-Formylanthranilate amidohydrolase (EC 3.5.1.9), no gene assigned.
- H2O + N-Formylkynurenine ⇌ Formate + H+ + L-Kynurenine in the cytosol. N-Formyl-L-kynurenine amidohydrolase (EC 3.5.1.9), no gene assigned.
- H2O + 5-Hydroxy-N-formylkynurenine ⇌ Formate + H+ + 5-Hydroxykynurenine in the cytosol. Aryl-formylamine amidohydrolase (EC 3.5.1.9), no gene assigned.
- NAD + CoA + 2-Oxoadipate → NADH + CO2 + Glutaryl-CoA in the cytosol. 2-Oxoadipate:lipoamde 2-oxidoreductase(decarboxylating and (EC 1.2.4.2, 1.8.1.4, 2.3.1.61), no gene assigned.
- H2O + Indole-3-acetamide → NH3 + Indoleacetate in the cytosol. Indole-3-acetamide amidohydrolase (EC 3.5.1.4), no gene assigned.